One subsystem of Path2Models BMID000000140684, a genome-scale metabolic model of Acinetobacter baumannii (strain AB307-0294): 1 reaction and 1 gene.
The model assigns no subsystems; reactions are grouped by the KEGG pathway of their KEGG reaction, so a group may be only a fragment of its pathway. Arrows are two-way because the pipeline did not curate directions.

reaction | equation | compartment | EC | gene rule | PMID
delta2-isopentenyl-diphosphate:tRNA isopentenyltransferase | Dimethylallyl diphosphate + polynucleotide ⇌ diphosphate(3-) + tRNA containing 6-isopentenyladenosine | intracellular | 2.5.1.75, 2.5.1.8 | ABBFA_001352 | -

Subsystem: Zeatin biosynthesis